One subsystem of 170187.11 (emmamglass/PATHGENN), a genome-scale metabolic model of Streptococcus pneumoniae TIGR4: 3 reactions and 6 genes.
The model file names no subsystems; reactions are grouped by the subsystem or pathway that their identifiers have in BiGG, VMH, KEGG or MetaCyc, so a group may be only a fragment of its pathway.
Gene identifiers with a prefix, such as spn:SP_1275, appear to be sequence matches in KEGG and can belong to other species.

1. ATP:carbamate phosphotransferase, EC 2.7.2.2
   Carbamate + ATP <=> ADP + Carbamoylphosphate  (cytosol)
   Genes: haxi:HAALTHF_04080n or spn:SP_1275 or spn:SP_2151 or spn:SP_1276

2. ethylnitronate:oxygen 2-oxidoreductase (nitrite-forming), EC 1.13.12.16
   Ethylnitronate + O2 + H+ + FMNH2 <=> Nitrite + H2O + FMN + Acetaldehyde  (cytosol)
   Genes: amij:EQM06_11510

3. ammonium-hydroxide:NADP+ oxidoreductase, EC 1.7.1.4
   3 NADH + 4 H+ + Nitrite => NH4OH + H2O + 3 NAD  (cytosol)
   Genes: hpk:Hprae_0884

Genes: haxi:HAALTHF_04080n, spn:SP_1275, spn:SP_2151, spn:SP_1276, amij:EQM06_11510, hpk:Hprae_0884

Subsystem: Nitrogen metabolism